One subsystem of Path2Models BMID000000141068, a genome-scale metabolic model of Bacillus cereus (strain ZK / E33L): 98 reactions and 139 genes.
The model assigns no subsystems; reactions are grouped by the KEGG pathway of their KEGG reaction, so a group may be only a fragment of its pathway. Arrows are two-way because the pipeline did not curate directions.

1. ATP:pyruvate 2-O-phosphotransferase, EC 2.7.1.40
   pyruvate + ATP <-> H(+) + ADP + phosphoenolpyruvate  (intracellular)
   Genes: BCZK3030 or BCZK4339 or BCZK1397 or BCZK2825 or MetaCyc_GHG7_5536_MONOMER or MetaCyc_GHG7_3098_MONOMER or MetaCyc_GHG7_4402_MONOMER

2. GTP:pyruvate 2-O-phosphotransferase, EC 2.7.1.40
   H(+) + pyruvate + GTP <-> H(+) + GDP(2-) + phosphoenolpyruvate  (intracellular)
   Genes: BCZK3030 or BCZK4339 or BCZK1397

3. 2'-Deoxyguanosine 5'-diphosphate:oxidized-thioredoxin 2'-oxidoreductase, EC 1.17.4.1
   thioredoxin + GDP(2-) <-> thioredoxin disulfide + H2O + dGDP  (intracellular)
   Genes: BCZK1242 or BCZK1243 or BCZK1244

4. ATP:dGMP phosphotransferase, EC 2.7.4.12, 2.7.4.8
   dGDP + ADP <-> ATP + dGMP(2-)  (intracellular)
   Genes: BCZK3630

5. 2'-Deoxyguanosine 5'-monophosphate phosphohydrolase, EC 3.1.3.2, 3.1.3.31, 3.1.3.5, 3.1.3.6, 3.6.1.11
   H2O + dGMP(2-) <-> 2'-deoxyguanosine + phosphate  (intracellular)
   Genes: BCZK2864 or BCZK3393 or BCZK3856 or BCZK4702 or BCZK0015

6. Deoxyguanosine:orthophosphate ribosyltransferase, EC 2.4.2.1, 2.4.2.4
   guanine + 2-deoxy-alpha-D-ribose 1-phosphate(2-) <-> 2'-deoxyguanosine + phosphate  (intracellular)
   Genes: BCZK1344 or BCZK3843 or MetaCyc_GHG7_1425_MONOMER or MetaCyc_GHG7_3904_MONOMER

7. ATP:deoxyguanosine 5'-phosphotransferase, EC 2.7.1.113, 2.7.1.74
   H(+) + dGMP(2-) + ADP <-> ATP + 2'-deoxyguanosine  (intracellular)
   Genes: BCZK0016 or BCZK0015 or BCZK2864 or BCZK3393 or BCZK3856 or BCZK4702 or MetaCyc_GHG7_21_MONOMER

8. dGTP triphosphohydrolase, EC 3.1.5.1
   H2O + dGTP(3-) <-> H(+) + triphosphate(4-) + 2'-deoxyguanosine  (intracellular)
   Genes: MetaCyc_GHG7_5154_MONOMER

9. 2'-Deoxyguanosine 5'-triphosphate diphosphohydrolase, EC 3.5.4.25, 3.6.1.-, 3.6.1.19, 3.6.1.23, 3.6.1.55, 3.6.1.56
   H2O + dGTP(3-) <-> H(+) + diphosphate(3-) + dGMP(2-)  (intracellular)
   Genes: BCZK4233

10. 5-phosphoribosylamine:diphosphate phospho-alpha-D-ribosyltransferase (glutamate-amidating), EC 2.4.2.14
   H2O + L-glutamine zwitterion + 5-phosphoribosyl diphosphate <-> diphosphate(3-) + 5-phosphonato-D-ribosylaminium(1-) + L-glutamate  (intracellular)
   Genes: BCZK0270 or MetaCyc_GHG7_318_MONOMER

11. Xanthosine-5'-phosphate:L-glutamine amido-ligase (AMP-forming), EC 6.3.4.1, 6.3.5.2
   H2O + 5'-xanthylate(2-) + ATP + L-glutamine zwitterion <-> 2 H(+) + diphosphate(3-) + GMP(3-) + AMP + L-glutamate  (intracellular)
   Genes: BCZK0243 or MetaCyc_GHG7_16_MONOMER or MetaCyc_GHG7_281_MONOMER

12. 5'-Phosphoribosylformylglycinamide:L-glutamine amido-ligase (ADP-forming), EC 6.3.5.3
   H2O + ATP + L-glutamine zwitterion + N(2)-formyl-N(1)-(5-phospho-D-ribosyl)glycinamide(2-) <-> H(+) + 2-(Formamido)-N1-(5-prime-phosphoribosyl)acetamidine + ADP + L-glutamate + phosphate  (intracellular)
   Genes: BCZK0267 or BCZK0268 or BCZK0269 or MetaCyc_GHG7_315_MONOMER or MetaCyc_GHG7_316_MONOMER or MetaCyc_GHG7_317_MONOMER

13. 2-(Formamido)-N1-(5-phosphoribosyl)acetamidine cyclo-ligase (ADP-forming), EC 6.3.3.1
   H(+) + ATP + 2-(Formamido)-N1-(5-prime-phosphoribosyl)acetamidine <-> H(+) + 5-amino-1-(5-phosphonato-D-ribosyl)imidazol-3-ium + ADP + phosphate  (intracellular)
   Genes: BCZK0271 or MetaCyc_GHG7_319_MONOMER

14. 5-amino-1-(5-phospho-D-ribosyl)imidazole:carbon-dioxide ligase (ADP-forming), EC 6.3.4.18
   2 H(+) + 5-carboxylatoamino-1-(5-O-phosphonato-D-ribosyl)imidazole(3-) + ADP + phosphate <-> ATP + 5-amino-1-(5-phosphonato-D-ribosyl)imidazol-3-ium + bicarbonate  (intracellular)
   Genes: BCZK0264

15. 1-(5-phospho-D-ribosyl)-5-amino-4-imidazolecarboxylate carboxy-lyase, EC 4.1.1.21
   2 H(+) + 5-amino-1-(5-phosphonato-D-ribosyl)imidazole-4-carboxylate <-> CO(2) + 5-amino-1-(5-phosphonato-D-ribosyl)imidazol-3-ium  (intracellular)
   Genes: MetaCyc_GHG7_311_MONOMER or MetaCyc_GHG7_312_MONOMER

16. R04732, EC 4.1.1.-
   H(+) + CO(2) + 4-aminoimidazole <-> H(+) + 5-Amino-4-imidazole carboxylate  (intracellular)

17. R04857, EC 3.5.3.-
   H(+) + H(+) + H2O + 4-ureido-5-imidazole carboxylate <-> CO(2) + NH4(+) + 5-Amino-4-imidazole carboxylate  (intracellular)

18. ATP:carbamate phosphotransferase, EC 2.7.2.2
   2 H(+) + carbamoyl phosphate(2-) + ADP <-> CO(2) + NH4(+) + ATP  (intracellular)

19. Adenine aminohydrolase, EC 3.5.4.2
   H(+) + adenine + H2O <-> NH4(+) + hypoxanthine  (intracellular)
   Genes: BCZK2753 or MetaCyc_GHG7_2821_MONOMER

20. Deoxyinosine:orthophosphate ribosyltransferase, EC 2.4.2.1, 2.4.2.4
   hypoxanthine + 2-deoxy-alpha-D-ribose 1-phosphate(2-) <-> phosphate + 2'-deoxyinosine  (intracellular)
   Genes: BCZK1344 or BCZK3843 or MetaCyc_GHG7_1425_MONOMER or MetaCyc_GHG7_3904_MONOMER

21. Deoxyadenosine aminohydrolase, EC 3.5.4.17, 3.5.4.4
   H(+) + H2O + 2'-deoxyadenosine <-> NH4(+) + 2'-deoxyinosine  (intracellular)

22. inosine-5'-phosphate:NADP+ oxidoreductase (aminating), EC 1.6.6.8, 1.7.1.7
   2 H(+) + GMP(3-) + NADPH <-> IMP(2-) + NH4(+) + NADP(+)  (intracellular)
   Genes: BCZK5151 or MetaCyc_GHG7_5228_MONOMER

23. IMP:L-aspartate ligase (GDP-forming), EC 6.3.4.4
   H(+) + IMP(2-) + L-aspartate(1-) + GTP <-> 2 H(+) + GDP(2-) + N(6)-(1,2-dicarboxylatoethyl)-AMP(4-) + phosphate  (intracellular)
   Genes: BCZK5164 or MetaCyc_GHG7_5245_MONOMER

24. N6-(1,2-dicarboxyethyl)AMP AMP-lyase (fumarate-forming), EC 4.3.2.2
   AMP + fumarate(2-) <-> N(6)-(1,2-dicarboxylatoethyl)-AMP(4-)  (intracellular)
   Genes: BCZK0265 or MetaCyc_GHG7_313_MONOMER

25. ATP:GMP phosphotransferase, EC 2.7.4.8
   H(+) + GMP(3-) + ATP <-> GDP(2-) + ADP  (intracellular)
   Genes: BCZK3630 or MetaCyc_GHG7_3693_MONOMER

26. polyribonucleotide:phosphate guanylyltransferase, EC 2.7.7.8
   A 3'-phosphopolynucleotide + phosphate <-> GDP(2-) + A 3'-phosphopolynucleotide  (intracellular)
   Genes: BCZK3566

27. polyribonucleotide:phosphate adenylyltransferase, EC 2.7.7.8
   A 3'-phosphopolynucleotide + phosphate <-> A 3'-phosphopolynucleotide + ADP  (intracellular)
   Genes: BCZK3566

28. ATP:polynucleotide adenylyltransferase, EC 2.7.7.19, 2.7.7.48, 2.7.7.6
   ATP + A 3'-phosphopolynucleotide <-> diphosphate(3-) + A 3'-phosphopolynucleotide  (intracellular)
   Genes: BCZK0096 or BCZK0097 or BCZK0130 or BCZK3629 or BCZK5039

29. GTP:RNA guanylyltransferase (DNA-directed), EC 2.7.7.48, 2.7.7.6
   A 3'-phosphopolynucleotide + GTP <-> diphosphate(3-) + A 3'-phosphopolynucleotide  (intracellular)
   Genes: BCZK0096 or BCZK0097 or BCZK0130 or BCZK3629 or BCZK5039

30. Deoxyadenosine 5'-triphosphate:DNA deoxynucleotidyltransferase (DNA-directed), EC 2.7.7.7
   diphosphate(3-) + DNA <-> dATP + DNA  (intracellular)
   Genes: BCZK0002 or BCZK0019 or BCZK0027 or BCZK2430 or BCZK3316 or BCZK3577 or BCZK4070 or BCZK4328 or BCZK4345 or pE33L466_0012 or pE33L466_0313

31. 2'-Deoxyadenosine 5'-triphosphate:oxydized-thioredoxin 2'-oxidoreductase, EC 1.17.4.2
   thioredoxin + ATP <-> thioredoxin disulfide + H2O + dATP  (intracellular)
   Genes: BCZK3310

32. ATP:dADP phosphotransferase, EC 2.7.4.6
   ATP + dADP <-> dATP + ADP  (intracellular)
   Genes: BCZK1397 or BCZK3030 or BCZK4339 or MetaCyc_GHG7_1477_MONOMER

33. dATP:pyruvate 2-O-phosphotransferase, EC 2.7.1.40
   pyruvate + dATP <-> H(+) + dADP + phosphoenolpyruvate  (intracellular)
   Genes: BCZK3030 or BCZK4339 or BCZK1397

34. 2'-Deoxyadenosine 5'-diphosphate:oxidized-thioredoxin 2'-oxidoreductase, EC 1.17.4.1
   thioredoxin + ADP <-> thioredoxin disulfide + H2O + dADP  (intracellular)
   Genes: BCZK1242 or BCZK1243 or BCZK1244 or MetaCyc_GHG7_1323_MONOMER or MetaCyc_GHG7_1324_MONOMER or MetaCyc_GHG7_1325_MONOMER

35. ATP:dAMP phosphotransferase, EC 2.7.4.11, 2.7.4.3
   dADP + ADP <-> ATP + dAMP  (intracellular)
   Genes: BCZK0125

36. 2'-Deoxyadenosine 5'-monophosphate phosphohydrolase, EC 3.1.3.5
   H2O + dAMP <-> 2'-deoxyadenosine + phosphate  (intracellular)
   Genes: BCZK2864 or BCZK3393 or BCZK3856 or BCZK4702 or BCZK0015

37. ATP:deoxyadenosine 5'-phosphotransferase, EC 2.7.1.74, 2.7.1.76
   H(+) + dAMP + ADP <-> ATP + 2'-deoxyadenosine  (intracellular)
   Genes: BCZK0015 or BCZK2864 or BCZK3393 or BCZK3856 or BCZK4702 or MetaCyc_GHG7_20_MONOMER

38. Deoxyadenosine:orthophosphate ribosyltransferase, EC 2.4.2.1, 2.4.2.4
   adenine + 2-deoxy-alpha-D-ribose 1-phosphate(2-) <-> 2'-deoxyadenosine + phosphate  (intracellular)
   Genes: BCZK1344 or BCZK3843

39. 2'-Deoxyguanosine 5'-triphosphate:oxydized-thioredoxin 2'-oxidoreductase, EC 1.17.4.2
   thioredoxin + GTP <-> thioredoxin disulfide + H2O + dGTP(3-)  (intracellular)
   Genes: BCZK3310

40. ATP:dGDP phosphotransferase, EC 2.7.4.6
   H(+) + ATP + dGDP <-> dGTP(3-) + ADP  (intracellular)
   Genes: BCZK1397 or BCZK3030 or BCZK4339 or MetaCyc_GHG7_1477_MONOMER

41. Deoxyguanosine 5'-triphosphate:DNA deoxynucleotidyltransferase (DNA-directed), EC 2.7.7.7
   diphosphate(3-) + DNA <-> dGTP(3-) + DNA  (intracellular)
   Genes: BCZK0002 or BCZK0019 or BCZK0027 or BCZK2430 or BCZK3316 or BCZK3577 or BCZK4070 or BCZK4328 or BCZK4345 or pE33L466_0012 or pE33L466_0313

42. dGTP:pyruvate 2-O-phosphotransferase, EC 2.7.1.40
   pyruvate + dGTP(3-) <-> H(+) + dGDP + phosphoenolpyruvate  (intracellular)
   Genes: BCZK3030 or BCZK4339 or BCZK1397

43. AMP:diphosphate phospho-D-ribosyltransferase, EC 2.4.2.7, 2.4.2.8
   adenine + 5-phosphoribosyl diphosphate <-> diphosphate(3-) + AMP  (intracellular)
   Genes: BCZK4152 or MetaCyc_GHG7_4213_MONOMER

44. Xanthosine-5'-phosphate:ammonia ligase (AMP-forming), EC 6.3.4.1, 6.3.5.2
   2 H(+) + diphosphate(3-) + GMP(3-) + AMP <-> NH4(+) + 5'-xanthylate(2-) + ATP  (intracellular)
   Genes: BCZK0243

45. Guanine aminohydrolase, EC 3.5.4.3
   H(+) + H2O + guanine <-> NH4(+) + 9H-xanthine  (intracellular)

46. Adenosine aminohydrolase, EC 3.5.4.4
   H(+) + H2O + adenosine <-> NH4(+) + inosine  (intracellular)

47. Inosine 5'-monophosphate phosphohydrolase, EC 3.1.3.1, 3.1.3.31, 3.1.3.5
   inosine + phosphate <-> IMP(2-) + H2O  (intracellular)
   Genes: BCZK2864 or BCZK3393 or BCZK3856 or BCZK4702 or MetaCyc_GHG7_2932_MONOMER or MetaCyc_GHG7_3458_MONOMER or MetaCyc_GHG7_3917_MONOMER

48. IMP:NAD+ oxidoreductase, EC 1.1.1.205
   H(+) + NADH(2-) + 5'-xanthylate(2-) <-> IMP(2-) + H2O + NAD(+)  (intracellular)
   Genes: BCZK0009 or MetaCyc_GHG7_13_MONOMER

49. IMP:diphosphate phospho-D-ribosyltransferase, EC 2.4.2.8
   hypoxanthine + 5-phosphoribosyl diphosphate <-> diphosphate(3-) + IMP(2-)  (intracellular)
   Genes: BCZK0059 or BCZK4569 or MetaCyc_GHG7_70_MONOMER or MetaCyc_GHG7_282_MONOMER or MetaCyc_GHG7_4628_MONOMER

50. Inosine 5'-triphosphate pyrophosphohydrolase, EC 3.6.1.-, 3.6.1.19, 3.6.1.8
   H2O + ITP(3-) <-> H(+) + diphosphate(3-) + IMP(2-)  (intracellular)
   Genes: BCZK4233

51. IMP 1,2-hydrolase (decyclizing), EC 2.1.2.3, 3.5.4.10
   IMP(2-) + H2O <-> 5-formamido-1-(5-phospho-D-ribosyl)imidazole-4-carboxamide(2-)  (intracellular)
   Genes: BCZK0273

52. 10-Formyltetrahydrofolate:5'-phosphoribosyl-5-amino-4-imidazolecarboxamide formyltransferase, EC 2.1.2.3
   10-formyltetrahydrofolate(2-) + 5-amino-1-(5-phospho-D-ribosyl)imidazole-4-carboxamide(2-) <-> 5-formamido-1-(5-phospho-D-ribosyl)imidazole-4-carboxamide(2-) + (6S)-5,6,7,8-tetrahydrofolate  (intracellular)
   Genes: BCZK0273 or BCZK0272 or BCZK1914 or MetaCyc_GHG7_321_MONOMER

53. 5-formaminoimidazole-4-carboxamide-1-beta-D-ribofuranosyl 5'-monophosphate synthetase, EC 6.3.4.-
   ATP + 5-amino-1-(5-phospho-D-ribosyl)imidazole-4-carboxamide(2-) + formate <-> 5-formamido-1-(5-phospho-D-ribosyl)imidazole-4-carboxamide(2-) + ADP + phosphate  (intracellular)
   Genes: BCZK0273

54. 10-Formyltetrahydrofolate:5'-phosphoribosylglycinamide formyltransferase, EC 2.1.2.2
   H(+) + N(2)-formyl-N(1)-(5-phospho-D-ribosyl)glycinamide(2-) + (6S)-5,6,7,8-tetrahydrofolate <-> 10-formyltetrahydrofolate(2-) + N(1)-(5-phospho-D-ribosyl)glycinamide(1-)  (intracellular)
   Genes: BCZK0272 or BCZK0273 or BCZK1914 or MetaCyc_GHG7_320_MONOMER

55. 5-Phospho-D-ribosylamine:glycine ligase (ADP-forming), EC 6.3.4.13
   H(+) + N(1)-(5-phospho-D-ribosyl)glycinamide(1-) + ADP + phosphate <-> glycine + ATP + 5-phosphonato-D-ribosylaminium(1-)  (intracellular)
   Genes: BCZK0274 or MetaCyc_GHG7_322_MONOMER

56. 5-Formiminotetrahydrofolate:glycine N-formiminotransferase, EC 2.1.2.4
   glycine + 5-formimidoyltetrahydrofolate(2-) <-> N-formimidoylglycine zwitterion + (6S)-5,6,7,8-tetrahydrofolate  (intracellular)

57. 5'-Inosinate phosphoribohydrolase, EC 3.2.2.12
   hypoxanthine + D-ribose 5-phosphate <-> IMP(2-) + H2O  (intracellular)
   Genes: BCZK0059 or BCZK4569

58. XMP:pyrophosphate phosphoribosyltransferase, EC 2.4.2.22, 2.4.2.8
   9H-xanthine + 5-phosphoribosyl diphosphate <-> diphosphate(3-) + 5'-xanthylate(2-)  (intracellular)
   Genes: BCZK0059 or BCZK4569 or BCZK1448 or MetaCyc_GHG7_1527_MONOMER

59. GMP:diphosphate 5-phospho-alpha-D-ribosyltransferase, EC 2.4.2.22, 2.4.2.7, 2.4.2.8
   guanine + 5-phosphoribosyl diphosphate <-> diphosphate(3-) + GMP(3-)  (intracellular)
   Genes: BCZK0059 or BCZK4569 or BCZK1448 or BCZK4152 or MetaCyc_GHG7_70_MONOMER or MetaCyc_GHG7_282_MONOMER or MetaCyc_GHG7_4628_MONOMER

60. Guanosine 5'-monophosphate phosphohydrolase, EC 3.1.3.1, 3.1.3.2, 3.1.3.25, 3.1.3.31, 3.1.3.5, 3.1.3.6, 3.6.1.11
   guanosine + phosphate <-> GMP(3-) + H2O  (intracellular)
   Genes: BCZK2864 or BCZK3393 or BCZK3856 or BCZK4702 or MetaCyc_GHG7_2932_MONOMER or MetaCyc_GHG7_3458_MONOMER or MetaCyc_GHG7_3917_MONOMER

61. GTP diphosphohydrolase (diphosphate-forming), EC 3.5.4.25, 3.6.1.19, 3.6.1.55, 3.6.1.8, 3.6.1.9
   H2O + GTP <-> H(+) + diphosphate(3-) + GMP(3-)  (intracellular)
   Genes: BCZK4233

62. ATP:sulfate adenylyltransferase, EC 2.7.7.4
   H(+) + ATP + sulfate <-> diphosphate(3-) + adenosine 5'-phosphosulfate  (intracellular)
   Genes: BCZK1305 or MetaCyc_GHG7_1386_MONOMER

63. ATP:adenylylsulfate 3'-phosphotransferase, EC 2.7.1.25
   H(+) + 3'-phosphoadenosine-5'-phosphosulfate + ADP <-> adenosine 5'-phosphosulfate + ATP  (intracellular)
   Genes: BCZK1306 or MetaCyc_GHG7_1387_MONOMER

64. XTP pyrophosphohydrolase, EC 3.6.1.-, 3.6.1.19
   H(+) + diphosphate(3-) + 5'-xanthylate(2-) <-> XTP(3-) + H2O  (intracellular)
   Genes: BCZK4233

65. 2'-Deoxyinosine-5'-triphosphate pyrophosphohydrolase, EC 3.6.1.-, 3.6.1.19
   dITP + H2O <-> H(+) + diphosphate(3-) + dIMP  (intracellular)
   Genes: BCZK4233

66. 1-(5'-Phosphoribosyl)-5-amino-4-imidazolecarboxamide:pyrophosphate phosphoribosyltransferase, EC 2.4.2.7
   5-phosphoribosyl diphosphate + 5-amino-4-imidazolecarboxyamide <-> diphosphate(3-) + 5-amino-1-(5-phospho-D-ribosyl)imidazole-4-carboxamide(2-)  (intracellular)
   Genes: BCZK4152

67. 1-(5'-Phosphoribosyl)-5-amino-4-(N-succinocarboxamide)-imidazole AMP-lyase, EC 4.3.2.2
   (2S)-2-[5-amino-1-(5-O-phosphonato-beta-D-ribosyl)imidazole-4-carboxamido]succinate <-> 5-amino-1-(5-phospho-D-ribosyl)imidazole-4-carboxamide(2-) + fumarate(2-)  (intracellular)
   Genes: BCZK0265 or MetaCyc_GHG7_313_MONOMER

68. guanosine-3',5'-bis(diphosphate) 3'-diphosphohydrolase, EC 3.1.7.2
   H(+) + guanosine 3',5'-bis(diphosphate) + H2O <-> diphosphate(3-) + GDP(2-)  (intracellular)

69. ATP:GDP phosphotransferase, EC 2.7.4.6, 2.7.4.8
   H(+) + GTP + ADP <-> ATP + GDP(2-)  (intracellular)
   Genes: BCZK1397 or BCZK3030 or BCZK4339

70. GTP phosphohydrolase, EC 3.6.1.15, 3.6.1.3, 3.6.1.5, 3.6.5.-, 3.6.5.1, 3.6.5.2, 3.6.5.3, 3.6.5.4, 3.6.5.5, 3.6.5.6, 3.6.5.n1
   H(+) + H2O + GTP <-> H(+) + GDP(2-) + phosphate  (intracellular)
   Genes: MetaCyc_GHG7_4321_MONOMER or MetaCyc_GHG7_900_MONOMER or MetaCyc_GHG7_1819_MONOMER or MetaCyc_GHG7_4246_MONOMER or MetaCyc_GHG7_4296_MONOMER or MetaCyc_GHG7_114_MONOMER or MetaCyc_GHG7_115_MONOMER or MetaCyc_GHG7_140_MONOMER or MetaCyc_GHG7_367_MONOMER

71. Xanthosine 5'-phosphate phosphohydrolase, EC 3.1.3.5
   H2O + 5'-xanthylate(2-) <-> xanthosine + phosphate  (intracellular)
   Genes: BCZK2864 or BCZK3393 or BCZK3856 or BCZK4702 or MetaCyc_GHG7_2932_MONOMER or MetaCyc_GHG7_3458_MONOMER or MetaCyc_GHG7_3917_MONOMER

72. Xanthosine:orthophosphate ribosyltransferase, EC 2.4.2.-, 2.4.2.1
   9H-xanthine + alpha-D-ribose 1-phosphate(2-) <-> xanthosine + phosphate  (intracellular)
   Genes: BCZK1344 or BCZK3843 or MetaCyc_GHG7_1425_MONOMER or MetaCyc_GHG7_3904_MONOMER

73. Xanthosine ribohydrolase, EC 3.2.2.1
   H2O + xanthosine <-> 9H-xanthine + beta-D-ribose  (intracellular)
   Genes: BCZK2156 or BCZK2619 or BCZK3260 or BCZK4823

74. Adenosine ribohydrolase, EC 3.2.2.1, 3.2.2.7, 3.2.2.8
   H2O + adenosine <-> adenine + beta-D-ribose  (intracellular)
   Genes: BCZK2156 or BCZK2619 or BCZK3260 or BCZK4823 or BCZK1344 or BCZK3843

75. Inosine ribohydrolase, EC 3.2.2.1, 3.2.2.2, 3.2.2.8
   H2O + inosine <-> hypoxanthine + beta-D-ribose  (intracellular)
   Genes: BCZK2156 or BCZK2619 or BCZK3260 or BCZK4823

76. Guanosine ribohydrolase, EC 3.2.2.1, 3.2.2.2, 3.2.2.8
   H2O + guanosine <-> guanine + beta-D-ribose  (intracellular)
   Genes: BCZK2156 or BCZK2619 or BCZK3260 or BCZK4823

77. guanosine:phosphate alpha-D-ribosyltransferase, EC 2.4.2.1, 2.4.2.15
   guanine + alpha-D-ribose 1-phosphate(2-) <-> guanosine + phosphate  (intracellular)
   Genes: BCZK1344 or BCZK3843 or MetaCyc_GHG7_1425_MONOMER or MetaCyc_GHG7_3904_MONOMER

78. Guanosine 3'-phosphate phosphohydrolase, EC 3.1.3.6
   H2O + 3'-GMP <-> guanosine + phosphate  (intracellular)
   Genes: BCZK3878

79. inosine:phosphate alpha-D-ribosyltransferase, EC 2.4.2.1, 2.4.2.15, 2.4.2.44
   hypoxanthine + alpha-D-ribose 1-phosphate(2-) <-> inosine + phosphate  (intracellular)
   Genes: BCZK1344 or BCZK3843 or MetaCyc_GHG7_1425_MONOMER or MetaCyc_GHG7_3904_MONOMER

80. Adenosine:phosphate alpha-D-ribosyltransferase, EC 2.4.2.1, 2.4.2.28
   adenosine + phosphate <-> adenine + alpha-D-ribose 1-phosphate(2-)  (intracellular)
   Genes: BCZK1344 or BCZK3843 or BCZK2156 or BCZK2619 or BCZK3260 or BCZK4823 or MetaCyc_GHG7_1425_MONOMER or MetaCyc_GHG7_3904_MONOMER

81. D-Ribose 1,5-phosphomutase, EC 5.4.2.2, 5.4.2.7
   alpha-D-ribose 1-phosphate(2-) <-> D-ribose 5-phosphate  (intracellular)
   Genes: BCZK3844 or BCZK4651 or MetaCyc_GHG7_3905_MONOMER

82. ATP:D-ribose-5-phosphate diphosphotransferase, EC 2.7.6.1
   H(+) + AMP + 5-phosphoribosyl diphosphate <-> ATP + D-ribose 5-phosphate  (intracellular)
   Genes: BCZK0045 or MetaCyc_GHG7_54_MONOMER

83. ADP-ribose ribophosphohydrolase, EC 3.6.1.-, 3.6.1.13, 3.6.1.21, 3.6.1.53
   H2O + ADP-D-ribose <-> 2 H(+) + AMP + D-ribose 5-phosphate  (intracellular)
   Genes: BCZK3851 or pE33L466_0258 or MetaCyc_GHG7_5515_MONOMER or MetaCyc_GHG7_3912_MONOMER

84. R02141, EC 3.5.2.-
   H(+) + 4-ureido-5-imidazole carboxylate <-> 9H-xanthine + H2O  (intracellular)

85. 1-(5-Phosphoribosyl)-5-amino-4-carboxyimidazole:L-aspartate ligase (ADP-forming), EC 6.3.2.6
   H(+) + (2S)-2-[5-amino-1-(5-O-phosphonato-beta-D-ribosyl)imidazole-4-carboxamido]succinate + ADP + phosphate <-> ATP + L-aspartate(1-) + 5-amino-1-(5-phosphonato-D-ribosyl)imidazole-4-carboxylate  (intracellular)
   Genes: BCZK0266 or MetaCyc_GHG7_314_MONOMER

86. 5-carboxyamino-1-(5-phospho-D-ribosyl)imidazole carboxymutase, EC 5.4.99.18
   5-amino-1-(5-phosphonato-D-ribosyl)imidazole-4-carboxylate <-> 5-carboxylatoamino-1-(5-O-phosphonato-D-ribosyl)imidazole(3-)  (intracellular)
   Genes: BCZK0263

87. ATP:ADP phosphatransferase, EC 2.4.2.12, 2.7.4.6, 3.6.4.10
   ATP + ADP <-> ATP + ADP  (intracellular)
   Genes: BCZK1397 or BCZK3030 or BCZK4339

88. ATP:AMP phosphotransferase, EC 2.7.4.3
   AMP + ATP <-> 2 ADP  (intracellular)
   Genes: BCZK0125 or MetaCyc_GHG7_138_MONOMER

89. ATP:IDP phosphotransferase, EC 2.7.4.6
   H(+) + ATP + IDP <-> ITP(3-) + ADP  (intracellular)
   Genes: BCZK1397

90. guanosine 3'-diphosphate 5'-triphosphate 5'-phosphohydrolase, EC 3.6.1.11, 3.6.1.40
   2 H(+) + guanosine 3',5'-bis(diphosphate) + phosphate <-> H(+) + guanosine 3'-diphosphate 5'-triphosphate + H2O  (intracellular)
   Genes: BCZK3752

91. ATP:GTP 3'-diphosphotransferase, EC 2.7.6.5
   H(+) + AMP + guanosine 3'-diphosphate 5'-triphosphate <-> ATP + GTP  (intracellular)
   Genes: BCZK1095 or BCZK2203 or BCZK4091 or BCZK4151 or MetaCyc_GHG7_1177_MONOMER or MetaCyc_GHG7_2275_MONOMER or MetaCyc_GHG7_4152_MONOMER or MetaCyc_GHG7_4212_MONOMER

92. 2',3'-Cyclic GMP 3'-nucleotidohydrolase, EC 3.1.4.16
   H2O + 2',3'-cyclic GMP <-> H(+) + 3'-GMP  (intracellular)
   Genes: BCZK2261 or BCZK3878

93. 2',3'-Cyclic AMP 3'-nucleotidohydrolase, EC 3.1.4.16
   H2O + 2',3'-cyclic AMP <-> H(+) + 3'-AMP  (intracellular)
   Genes: BCZK2261 or BCZK3878

94. adenosine 3'-phosphate phosphohydrolase, EC 3.1.3.1, 3.1.3.2, 3.1.3.25, 3.1.3.31, 3.1.3.5, 3.1.3.6, 3.1.30.1, 3.1.4.16, 3.6.1.1, 3.6.1.11
   adenosine + phosphate <-> 3'-AMP + H2O  (intracellular)
   Genes: BCZK3878

95. ATP:dIDP phosphotransferase, EC 2.7.4.6
   dIDP + ATP <-> dITP + ADP  (intracellular)
   Genes: BCZK1397

96. ATP:adenosine 5'-phosphotransferase, EC 2.7.1.20, 2.7.1.74
   H(+) + AMP + ADP <-> adenosine + ATP  (intracellular)
   Genes: BCZK0015 or BCZK2864 or BCZK3393 or BCZK3856 or BCZK4702

97. Adenosine 5'-monophosphate phosphohydrolase, EC 3.1.3.1, 3.1.3.2, 3.1.3.31, 3.1.3.5, 3.1.3.6, 3.6.1.11, 3.6.1.5, 3.6.1.9
   adenosine + phosphate <-> AMP + H2O  (intracellular)
   Genes: BCZK2864 or BCZK3393 or BCZK3856 or BCZK4702 or BCZK0015 or MetaCyc_GHG7_2932_MONOMER or MetaCyc_GHG7_3458_MONOMER or MetaCyc_GHG7_3917_MONOMER

98. ATP phosphohydrolase, EC 3.6.3.6
   H2O + ATP <-> H(+) + ADP + phosphate  (intracellular)
   Genes: MetaCyc_GHG7_902_MONOMER or MetaCyc_GHG7_913_MONOMER or MetaCyc_GHG7_2287_MONOMER or MetaCyc_GHG7_4296_MONOMER or MetaCyc_GHG7_2977_MONOMER

Subsystem: Purine metabolism